A KEGG organism pathway
Organism: Capsulimonas corticalis (Prokaryotes > Bacteria > Armatimonadota > Capsulimonas)
Projected from a reference pathway through KEGG orthologs, so not all of it need apply to this organism.

## Reaction sequence 1
(1) Pyruvate => (S)-2-Acetolactate. (S)-2-Acetolactate + CO2 <=> 2 Pyruvate (R00226, EC 2.2.1.6). Catalysed by acetolactate synthase I/II/III large subunit: ilvB (CCAX7_34980); acetolactate synthase I/III small subunit: CCAX7_34990.
(2) (S)-2-Acetolactate <=> 3-Hydroxy-3-methyl-2-oxobutanoic acid (R05071, EC 1.1.1.86). Catalysed by ketol-acid reductoisomerase: ilvC (CCAX7_35010).
(3) 3-Hydroxy-3-methyl-2-oxobutanoic acid => (R)-2,3-Dihydroxy-3-methylbutanoate. (R)-2,3-Dihydroxy-3-methylbutanoate + NADP+ <=> 3-Hydroxy-3-methyl-2-oxobutanoic acid + NADPH + H+ (R04440, EC 1.1.1.86). Catalysed by ketol-acid reductoisomerase: ilvC.
Alternative to steps 2-3: (S)-2-Acetolactate => (R)-2,3-Dihydroxy-3-methylbutanoate. (R)-2,3-Dihydroxy-3-methylbutanoate + NADP+ <=> (S)-2-Acetolactate + NADPH + H+ (R04439, EC 1.1.1.86). Catalysed by ketol-acid reductoisomerase: ilvC.
(4) (R)-2,3-Dihydroxy-3-methylbutanoate => 3-Methyl-2-oxobutanoic acid. (R)-2,3-Dihydroxy-3-methylbutanoate <=> 3-Methyl-2-oxobutanoic acid + H2O (R04441, EC 4.2.1.9). Catalysed by dihydroxy-acid dehydratase: ilvD_1 (CCAX7_008980), ilvD_2 (CCAX7_11440).
(5) 3-Methyl-2-oxobutanoic acid <=> L-Valine. L-Valine + 2-Oxoglutarate <=> 3-Methyl-2-oxobutanoic acid + L-Glutamate (R01214, EC 2.6.1.42). Catalysed by branched-chain amino acid aminotransferase: CCAX7_34210.
(6) New starting compound: 2-Oxobutanoate => (S)-2-Aceto-2-hydroxybutanoate. Pyruvate + 2-Oxobutanoate <=> (S)-2-Aceto-2-hydroxybutanoate + CO2 (R08648, EC 2.2.1.6). Catalysed by acetolactate synthase I/II/III large subunit: ilvB; acetolactate synthase I/III small subunit: CCAX7_34990.
(7) (S)-2-Aceto-2-hydroxybutanoate <=> (R)-3-Hydroxy-3-methyl-2-oxopentanoate (R05069, EC 1.1.1.86). Catalysed by ketol-acid reductoisomerase: ilvC.
(8) (R)-3-Hydroxy-3-methyl-2-oxopentanoate => (R)-2,3-Dihydroxy-3-methylpentanoate. (R)-2,3-Dihydroxy-3-methylpentanoate + NADP+ <=> (R)-3-Hydroxy-3-methyl-2-oxopentanoate + NADPH + H+ (R05068, EC 1.1.1.86). Catalysed by ketol-acid reductoisomerase: ilvC.
(9) (R)-2,3-Dihydroxy-3-methylpentanoate => (S)-3-Methyl-2-oxopentanoic acid. (R)-2,3-Dihydroxy-3-methylpentanoate <=> (S)-3-Methyl-2-oxopentanoic acid + H2O (R05070, EC 4.2.1.9). Catalysed by dihydroxy-acid dehydratase: ilvD_1, ilvD_2.
(10) (S)-3-Methyl-2-oxopentanoic acid <=> L-Isoleucine. L-Isoleucine + 2-Oxoglutarate <=> (S)-3-Methyl-2-oxopentanoic acid + L-Glutamate (R02199, EC 2.6.1.42). Catalysed by branched-chain amino acid aminotransferase: CCAX7_34210.

## Reaction sequence 2
(1) L-Aspartate => 4-Phospho-L-aspartate. ATP + L-Aspartate <=> ADP + 4-Phospho-L-aspartate (R00480, EC 2.7.2.4). Catalysed by aspartate kinase: lysC (CCAX7_53160).
(2) 4-Phospho-L-aspartate => L-Aspartate 4-semialdehyde. L-Aspartate 4-semialdehyde + Orthophosphate + NADP+ <=> 4-Phospho-L-aspartate + NADPH + H+ (R02291, EC 1.2.1.11). Catalysed by aspartate-semialdehyde dehydrogenase: asd (CCAX7_43210).
(3) L-Aspartate 4-semialdehyde => (2S,4S)-4-Hydroxy-2,3,4,5-tetrahydrodipicolinate. L-Aspartate 4-semialdehyde + Pyruvate <=> (2S,4S)-4-Hydroxy-2,3,4,5-tetrahydrodipicolinate + H2O (R10147, EC 4.3.3.7). Catalysed by 4-hydroxy-tetrahydrodipicolinate synthase: dapA (CCAX7_43220).
(4) (2S,4S)-4-Hydroxy-2,3,4,5-tetrahydrodipicolinate => 2,3,4,5-Tetrahydrodipicolinate. 2,3,4,5-Tetrahydrodipicolinate + NAD+ + H2O <=> (2S,4S)-4-Hydroxy-2,3,4,5-tetrahydrodipicolinate + NADH + H+ (R04198, EC 1.17.1.8). Catalysed by 4-hydroxy-tetrahydrodipicolinate reductase: CCAX7_43170. Alternatively: 2,3,4,5-Tetrahydrodipicolinate + NADP+ + H2O <=> (2S,4S)-4-Hydroxy-2,3,4,5-tetrahydrodipicolinate + NADPH + H+ (R04199, EC 1.17.1.8). Catalysed by 4-hydroxy-tetrahydrodipicolinate reductase: CCAX7_43170.
(5) 2,3,4,5-Tetrahydrodipicolinate => LL-2,6-Diaminoheptanedioate. LL-2,6-Diaminoheptanedioate + 2-Oxoglutarate <=> 2,3,4,5-Tetrahydrodipicolinate + L-Glutamate + H2O (R07613, EC 2.6.1.83). Catalysed by LL-diaminopimelate aminotransferase: dapL (CCAX7_18950).
(6) LL-2,6-Diaminoheptanedioate <=> meso-2,6-Diaminoheptanedioate (R02735, EC 5.1.1.7). Catalysed by diaminopimelate epimerase: dapF_1 (CCAX7_38120), dapF_2 (CCAX7_59090).
(7) meso-2,6-Diaminoheptanedioate => L-Lysine. meso-2,6-Diaminoheptanedioate <=> L-Lysine + CO2 (R00451, EC 4.1.1.20). Catalysed by diaminopimelate decarboxylase: lysA (CCAX7_37700).

## Reaction sequence 3
(1) Chorismate => Anthranilate. Chorismate + Ammonia <=> Anthranilate + Pyruvate + H2O (R00985, EC 4.1.3.27). Catalysed by anthranilate synthase component I: trpE (CCAX7_23510); anthranilate synthase component II: CCAX7_20730. Alternatively: Chorismate + L-Glutamine <=> Anthranilate + Pyruvate + L-Glutamate (R00986, EC 4.1.3.27). Catalysed by anthranilate synthase component I: trpE; anthranilate synthase component II: CCAX7_20730.
(2) Anthranilate => N-(5-Phospho-D-ribosyl)anthranilate. N-(5-Phospho-D-ribosyl)anthranilate + Diphosphate <=> Anthranilate + 5-Phospho-alpha-D-ribose 1-diphosphate (R01073, EC 2.4.2.18). Catalysed by anthranilate phosphoribosyltransferase: trpD (CCAX7_20660).
(3) N-(5-Phospho-D-ribosyl)anthranilate <=> 1-(2-Carboxyphenylamino)-1-deoxy-D-ribulose 5-phosphate (R03509, EC 5.3.1.24). Catalysed by phosphoribosylanthranilate isomerase: trpF_1 (CCAX7_20470).
(4) 1-(2-Carboxyphenylamino)-1-deoxy-D-ribulose 5-phosphate => Indoleglycerol phosphate. 1-(2-Carboxyphenylamino)-1-deoxy-D-ribulose 5-phosphate <=> Indoleglycerol phosphate + CO2 + H2O (R03508, EC 4.1.1.48). Catalysed by indole-3-glycerol phosphate synthase: trpC (CCAX7_20650).
(5) Indoleglycerol phosphate => L-Tryptophan. L-Serine + Indoleglycerol phosphate <=> L-Tryptophan + D-Glyceraldehyde 3-phosphate + H2O (R02722, EC 4.2.1.20). Catalysed by tryptophan synthase alpha chain: trpA (CCAX7_20450); tryptophan synthase beta chain: trpB (CCAX7_20460).

## Reaction sequence 4
(1) Glycerone phosphate <=> D-Glyceraldehyde 3-phosphate. D-Glyceraldehyde 3-phosphate <=> Glycerone phosphate (R01015, EC 5.3.1.1). Catalysed by triosephosphate isomerase (TIM): tpiA (CCAX7_49840).
(2) D-Glyceraldehyde 3-phosphate <=> 3-Phospho-D-glyceroyl phosphate. D-Glyceraldehyde 3-phosphate + Orthophosphate + NAD+ <=> 3-Phospho-D-glyceroyl phosphate + NADH + H+ (R01061, EC 1.2.1.12). Catalysed by glyceraldehyde 3-phosphate dehydrogenase (phosphorylating): CCAX7_21400, CCAX7_22380.
(3) 3-Phospho-D-glyceroyl phosphate <=> 3-Phospho-D-glycerate. ATP + 3-Phospho-D-glycerate <=> ADP + 3-Phospho-D-glyceroyl phosphate (R01512, EC 2.7.2.3). Catalysed by phosphoglycerate kinase: pgk (CCAX7_22530).
(4) 3-Phospho-D-glycerate <=> 2-Phospho-D-glycerate. 2-Phospho-D-glycerate <=> 3-Phospho-D-glycerate (R01518, EC 5.4.2.11, 5.4.2.12). Catalysed by 2,3-bisphosphoglycerate-dependent phosphoglycerate mutase: gpmA (CCAX7_12860); 2,3-bisphosphoglycerate-independent phosphoglycerate mutase: CCAX7_59010.
(5) 2-Phospho-D-glycerate <=> Phosphoenolpyruvate. 2-Phospho-D-glycerate <=> Phosphoenolpyruvate + H2O (R00658, EC 4.2.1.11). Catalysed by enolase 1/2/3: eno (CCAX7_31300).
(6) Phosphoenolpyruvate => Pyruvate. ATP + Pyruvate <=> ADP + Phosphoenolpyruvate (R00200, EC 2.7.1.40). Catalysed by pyruvate kinase: pyk (CCAX7_34770).

## Reaction sequence 5
(1) L-Glutamate => N-Acetyl-L-glutamate. Acetyl-CoA + L-Glutamate <=> CoA + N-Acetyl-L-glutamate (R00259, EC 2.3.1.1). Catalysed by glutamate N-acetyltransferase / amino-acid N-acetyltransferase: argJ (CCAX7_006830).
(2) N-Acetyl-L-glutamate => N-Acetyl-L-glutamate 5-phosphate. ATP + N-Acetyl-L-glutamate <=> ADP + N-Acetyl-L-glutamate 5-phosphate (R02649, EC 2.7.2.8). Catalysed by acetylglutamate kinase: argB (CCAX7_006800).
(3) N-Acetyl-L-glutamate 5-phosphate => N-Acetyl-L-glutamate 5-semialdehyde. N-Acetyl-L-glutamate 5-semialdehyde + Orthophosphate + NADP+ <=> N-Acetyl-L-glutamate 5-phosphate + NADPH + H+ (R03443, EC 1.2.1.38). Catalysed by N-acetyl-gamma-glutamyl-phosphate reductase: argC (CCAX7_006850).
(4) N-Acetyl-L-glutamate 5-semialdehyde => N-Acetylornithine. N-Acetylornithine + 2-Oxoglutarate <=> N-Acetyl-L-glutamate 5-semialdehyde + L-Glutamate (R02283, EC 2.6.1.11). Catalysed by acetylornithine/N-succinyldiaminopimelate aminotransferase: argD_1 (CCAX7_006790).
(5) N-Acetylornithine => L-Ornithine. N-Acetylornithine + L-Glutamate <=> L-Ornithine + N-Acetyl-L-glutamate (R02282, EC 2.3.1.35). Catalysed by glutamate N-acetyltransferase / amino-acid N-acetyltransferase: argJ.

## Reaction sequence 6
(1) D-Fructose 6-phosphate + D-Glyceraldehyde 3-phosphate <=> D-Erythrose 4-phosphate + D-Xylulose 5-phosphate (R01067, EC 2.2.1.1). Catalysed by transketolase: CCAX7_43310.
(2) D-Erythrose 4-phosphate + D-Fructose 6-phosphate <=> Sedoheptulose 7-phosphate + D-Glyceraldehyde 3-phosphate. Sedoheptulose 7-phosphate + D-Glyceraldehyde 3-phosphate <=> D-Erythrose 4-phosphate + D-Fructose 6-phosphate (R08575, EC 2.2.1.2). Catalysed by transaldolase: tal_1 (CCAX7_14160), tal_2 (CCAX7_48260).
(3) Sedoheptulose 7-phosphate + D-Glyceraldehyde 3-phosphate <=> D-Ribose 5-phosphate + D-Xylulose 5-phosphate (R01641, EC 2.2.1.1). Catalysed by transketolase: CCAX7_43310.
(4) D-Xylulose 5-phosphate <=> D-Ribulose 5-phosphate. D-Ribulose 5-phosphate <=> D-Xylulose 5-phosphate (R01529, EC 5.1.3.1). Catalysed by ribulose-phosphate 3-epimerase: rpe (CCAX7_33110).
(5) D-Ribulose 5-phosphate <=> D-Ribose 5-phosphate. D-Ribose 5-phosphate <=> D-Ribulose 5-phosphate (R01056, EC 5.3.1.6). Catalysed by ribose 5-phosphate isomerase A: rpiA (CCAX7_13060).

## Reaction sequence 7
(1) 3-Phospho-D-glycerate <=> 3-Phosphonooxypyruvate. 3-Phospho-D-glycerate + NAD+ <=> 3-Phosphonooxypyruvate + NADH + H+ (R01513, EC 1.1.1.95). Catalysed by D-3-phosphoglycerate dehydrogenase / 2-oxoglutarate reductase: serA (CCAX7_15670).
(2) 3-Phosphonooxypyruvate <=> O-Phospho-L-serine. O-Phospho-L-serine + 2-Oxoglutarate <=> 3-Phosphonooxypyruvate + L-Glutamate (R04173, EC 2.6.1.52). Catalysed by phosphoserine aminotransferase: serC (CCAX7_15680).
(3) O-Phospho-L-serine => L-Serine. O-Phospho-L-serine + H2O <=> L-Serine + Orthophosphate (R00582, EC 3.1.3.3). Catalysed by phosphoserine phosphatase: CCAX7_38490.

## Reaction sequence 8
(1) Oxaloacetate + Acetyl-CoA => Citrate. Citrate + CoA <=> Acetyl-CoA + H2O + Oxaloacetate (R00351, EC 2.3.3.1, 2.3.3.5). Catalysed by citrate synthase: CCAX7_003740, CCAX7_18480, CCAX7_18490, citZ (CCAX7_43720).
(2) Citrate => Isocitrate. Citrate <=> cis-Aconitate + H2O (R01325, EC 4.2.1.3). Catalysed by aconitate hydratase: acn (CCAX7_51800). Then: Isocitrate <=> cis-Aconitate + H2O (R01900, EC 4.2.1.3). Catalysed by aconitate hydratase: acn. Alternatively: Citrate <=> Isocitrate (R01324, EC 4.2.1.3). Catalysed by aconitate hydratase: acn.
(3) Isocitrate => 2-Oxoglutarate. Isocitrate + NADP+ <=> Oxalosuccinate + NADPH + H+ (R01899, EC 1.1.1.42). Catalysed by isocitrate dehydrogenase: leuB_1 (CCAX7_20020). Then: Oxalosuccinate <=> 2-Oxoglutarate + CO2 (R00268, EC 1.1.1.42). Catalysed by isocitrate dehydrogenase: leuB_1. Alternatively: Isocitrate + NADP+ <=> 2-Oxoglutarate + CO2 + NADPH + H+ (R00267, EC 1.1.1.42). Catalysed by isocitrate dehydrogenase: leuB_1.

## Reaction sequence 9
(1) L-Serine => O-Acetyl-L-serine. L-Serine + Acetyl-CoA <=> O-Acetyl-L-serine + CoA (R00586, EC 2.3.1.30). Catalysed by serine O-acetyltransferase: CCAX7_30620.
(2) O-Acetyl-L-serine + Hydrogen sulfide => L-Cysteine. O-Acetyl-L-serine + Hydrogen sulfide <=> L-Cysteine + Acetate (R00897, EC 2.5.1.47). Catalysed by cysteine synthase: cysK1 (CCAX7_38810).

## Reaction sequence 10 (genes listed for only part of it)
(1) L-Aspartate => 4-Phospho-L-aspartate. Reaction R00480 (lysC), as in step 1 of reaction sequence 2.
(2) 4-Phospho-L-aspartate => L-Aspartate 4-semialdehyde. Reaction R02291 (asd), as in step 2 of reaction sequence 2.
(3) L-Aspartate 4-semialdehyde => (2S,4S)-4-Hydroxy-2,3,4,5-tetrahydrodipicolinate. Reaction R10147 (dapA), as in step 3 of reaction sequence 2.
(4) (2S,4S)-4-Hydroxy-2,3,4,5-tetrahydrodipicolinate => 2,3,4,5-Tetrahydrodipicolinate. Reaction R04198 (CCAX7_43170), as in step 4 of reaction sequence 2. Alternatively: Reaction R04199 (CCAX7_43170), as in step 4 of reaction sequence 2.
(5) 2,3,4,5-Tetrahydrodipicolinate => N-Succinyl-2-L-amino-6-oxoheptanedioate. Reaction R04365. No gene is listed for this step.
(6) N-Succinyl-2-L-amino-6-oxoheptanedioate => N-Succinyl-LL-2,6-diaminoheptanedioate. N-Succinyl-LL-2,6-diaminoheptanedioate + 2-Oxoglutarate <=> N-Succinyl-2-L-amino-6-oxoheptanedioate + L-Glutamate (R04475, EC 2.6.1.17). Catalysed by acetylornithine/N-succinyldiaminopimelate aminotransferase: argD_1.
(7) N-Succinyl-LL-2,6-diaminoheptanedioate => LL-2,6-Diaminoheptanedioate. N-Succinyl-LL-2,6-diaminoheptanedioate + H2O <=> Succinate + LL-2,6-Diaminoheptanedioate (R02734, EC 3.5.1.18). Catalysed by succinyl-diaminopimelate desuccinylase: CCAX7_58930.
(8) LL-2,6-Diaminoheptanedioate => meso-2,6-Diaminoheptanedioate. Reaction R02735 (dapF_1, dapF_2), as in step 6 of reaction sequence 2.
(9) meso-2,6-Diaminoheptanedioate => L-Lysine. Reaction R00451 (lysA), as in step 7 of reaction sequence 2.

## Reaction sequence 11 (genes listed for only part of it)
(1) Phosphoenolpyruvate + D-Erythrose 4-phosphate => 2-Dehydro-3-deoxy-D-arabino-heptonate 7-phosphate. Phosphoenolpyruvate + D-Erythrose 4-phosphate + H2O <=> 2-Dehydro-3-deoxy-D-arabino-heptonate 7-phosphate + Orthophosphate (R01826, EC 2.5.1.54). Catalysed by 3-deoxy-7-phosphoheptulonate synthase: CCAX7_23690, CCAX7_32040.
(2) 2-Dehydro-3-deoxy-D-arabino-heptonate 7-phosphate => 3-Dehydroquinate. 2-Dehydro-3-deoxy-D-arabino-heptonate 7-phosphate <=> 3-Dehydroquinate + Orthophosphate (R03083, EC 4.2.3.4). Catalysed by 3-dehydroquinate synthase: aroB (CCAX7_33080).
(3) 3-Dehydroquinate => 3-Dehydroshikimate. 3-Dehydroquinate <=> 3-Dehydroshikimate + H2O (R03084, EC 4.2.1.10). Catalysed by 3-dehydroquinate dehydratase II: aroQ (CCAX7_22270).
(4) 3-Dehydroshikimate => Shikimate. Reaction R02413. No gene is listed for this step.
(5) Shikimate => Shikimate 3-phosphate. ATP + Shikimate <=> ADP + Shikimate 3-phosphate (R02412, EC 2.7.1.71). Catalysed by shikimate kinase: CCAX7_33070.
(6) Shikimate 3-phosphate => 5-O-(1-Carboxyvinyl)-3-phosphoshikimate. Phosphoenolpyruvate + Shikimate 3-phosphate <=> Orthophosphate + 5-O-(1-Carboxyvinyl)-3-phosphoshikimate (R03460, EC 2.5.1.19). Catalysed by 3-phosphoshikimate 1-carboxyvinyltransferase: aroA (CCAX7_44670).
(7) 5-O-(1-Carboxyvinyl)-3-phosphoshikimate => Chorismate. 5-O-(1-Carboxyvinyl)-3-phosphoshikimate <=> Chorismate + Orthophosphate (R01714, EC 4.2.3.5). Catalysed by chorismate synthase: aroC (CCAX7_33060).

## Reaction sequence 12 (genes listed for only part of it)
(1) 5-Phospho-alpha-D-ribose 1-diphosphate => 1-(5-Phospho-D-ribosyl)-ATP. 1-(5-Phospho-D-ribosyl)-ATP + Diphosphate <=> ATP + 5-Phospho-alpha-D-ribose 1-diphosphate (R01071, EC 2.4.2.17). Catalysed by ATP phosphoribosyltransferase: hisG (CCAX7_002160).
(2) 1-(5-Phospho-D-ribosyl)-ATP => Phosphoribosyl-AMP. Reaction R04035. No gene is listed for this step.
(3) Phosphoribosyl-AMP => 5-(5-Phospho-D-ribosylaminoformimino)-1-(5-phosphoribosyl)-imidazole-4-carboxamide. Phosphoribosyl-AMP + H2O <=> 5-(5-Phospho-D-ribosylaminoformimino)-1-(5-phosphoribosyl)-imidazole-4-carboxamide (R04037, EC 3.5.4.19). Catalysed by phosphoribosyl-AMP cyclohydrolase: CCAX7_32930.
(4) 5-(5-Phospho-D-ribosylaminoformimino)-1-(5-phosphoribosyl)-imidazole-4-carboxamide => N-(5'-Phospho-D-1'-ribulosylformimino)-5-amino-1-(5''-phospho-D-ribosyl)-4-imidazolecarboxamide. Reaction R04640. No gene is listed for this step.
(5) N-(5'-Phospho-D-1'-ribulosylformimino)-5-amino-1-(5''-phospho-D-ribosyl)-4-imidazolecarboxamide => D-erythro-1-(Imidazol-4-yl)glycerol 3-phosphate. N-(5'-Phospho-D-1'-ribulosylformimino)-5-amino-1-(5''-phospho-D-ribosyl)-4-imidazolecarboxamide + L-Glutamine <=> D-erythro-1-(Imidazol-4-yl)glycerol 3-phosphate + 1-(5'-Phosphoribosyl)-5-amino-4-imidazolecarboxamide + L-Glutamate (R04558, EC 4.3.2.10). Catalysed by imidazole glycerol-phosphate synthase subunit HisF: hisF (CCAX7_38520); imidazole glycerol-phosphate synthase subunit HisH: hisH (CCAX7_005270).
(6) D-erythro-1-(Imidazol-4-yl)glycerol 3-phosphate => 3-(Imidazol-4-yl)-2-oxopropyl phosphate. D-erythro-1-(Imidazol-4-yl)glycerol 3-phosphate <=> 3-(Imidazol-4-yl)-2-oxopropyl phosphate + H2O (R03457, EC 4.2.1.19). Catalysed by imidazoleglycerol-phosphate dehydratase: hisB (CCAX7_005250).
(7) 3-(Imidazol-4-yl)-2-oxopropyl phosphate => L-Histidinol phosphate. L-Histidinol phosphate + 2-Oxoglutarate <=> 3-(Imidazol-4-yl)-2-oxopropyl phosphate + L-Glutamate (R03243, EC 2.6.1.9). Catalysed by histidinol-phosphate aminotransferase: hisC (CCAX7_32050).
(8) L-Histidinol phosphate => L-Histidinol. L-Histidinol phosphate + H2O <=> L-Histidinol + Orthophosphate (R03013, EC 3.1.3.15). Catalysed by histidinol-phosphatase: CCAX7_22370.
(9) L-Histidinol => L-Histidinal. L-Histidinol + NAD+ <=> L-Histidinal + NADH + H+ (R03012, EC 1.1.1.23). Catalysed by histidinol dehydrogenase: hisD (CCAX7_005210).
(10) L-Histidinal => L-Histidine. L-Histidinal + H2O + NAD+ <=> L-Histidine + NADH + H+ (R01163, EC 1.1.1.23). Catalysed by histidinol dehydrogenase: hisD.

## Reaction sequence 13 (genes listed for only part of it)
(1) L-Aspartate => 4-Phospho-L-aspartate. Reaction R00480 (lysC), as in step 1 of reaction sequence 2.
(2) 4-Phospho-L-aspartate => L-Aspartate 4-semialdehyde. Reaction R02291 (asd), as in step 2 of reaction sequence 2.
(3) L-Aspartate 4-semialdehyde => L-Homoserine. L-Homoserine + NAD+ <=> L-Aspartate 4-semialdehyde + NADH + H+ (R01773, EC 1.1.1.3). Catalysed by homoserine dehydrogenase: CCAX7_59060. Alternatively: L-Homoserine + NADP+ <=> L-Aspartate 4-semialdehyde + NADPH + H+ (R01775, EC 1.1.1.3). Catalysed by homoserine dehydrogenase: CCAX7_59060.
(4) L-Homoserine => O-Succinyl-L-homoserine. Reaction R01777. No gene is listed for this step.
(5) O-Succinyl-L-homoserine => L-Cystathionine. Reaction R03260. No gene is listed for this step.
(6) From the product of step 3: L-Homoserine => O-Phospho-L-homoserine. Reaction R01771. No gene is listed for this step.
(7) O-Phospho-L-homoserine => L-Cystathionine. Reaction R13363. No gene is listed for this step.
(8) L-Cystathionine => L-Homocysteine. Reaction R01286. No gene is listed for this step.
(9) L-Homocysteine => L-Methionine. 5-Methyltetrahydrofolate + L-Homocysteine <=> Tetrahydrofolate + L-Methionine (R00946, EC 2.1.1.13). Catalysed by 5-methyltetrahydrofolate--homocysteine methyltransferase: metH (CCAX7_34050). Alternatively: 5-Methyltetrahydropteroyltri-L-glutamate + L-Homocysteine <=> Tetrahydropteroyltri-L-glutamate + L-Methionine (R04405, EC 2.1.1.14). Catalysed by 5-methyltetrahydropteroyltriglutamate--homocysteine methyltransferase: metE (CCAX7_27720).

## Reaction sequence 14 (genes listed for only part of it)
(1) L-Glutamate => N-Acetyl-L-glutamate. Reaction R00259 (argJ), as in step 1 of reaction sequence 5.
(2) N-Acetyl-L-glutamate => N-Acetyl-L-glutamate 5-phosphate. Reaction R02649 (argB), as in step 2 of reaction sequence 5.
(3) N-Acetyl-L-glutamate 5-phosphate => N-Acetyl-L-glutamate 5-semialdehyde. Reaction R03443 (argC), as in step 3 of reaction sequence 5.
(4) N-Acetyl-L-glutamate 5-semialdehyde => N-Acetylornithine. Reaction R02283 (argD_1), as in step 4 of reaction sequence 5.
(5) N-Acetylornithine + Carbamoyl phosphate => N-Acetyl-L-citrulline. Reaction R07245. No gene is listed for this step.
(6) N-Acetyl-L-citrulline => L-Citrulline. Reaction R09107. No gene is listed for this step.
(7) L-Citrulline + L-Aspartate => N-(L-Arginino)succinate. ATP + L-Citrulline + L-Aspartate <=> AMP + Diphosphate + N-(L-Arginino)succinate (R01954, EC 6.3.4.5). Catalysed by argininosuccinate synthase: argG (CCAX7_32380).
(8) N-(L-Arginino)succinate => L-Arginine + Fumarate. N-(L-Arginino)succinate <=> Fumarate + L-Arginine (R01086, EC 4.3.2.1). Catalysed by argininosuccinate lyase: argH (CCAX7_006750).

## Reaction sequence 15 (genes listed for only part of it)
(1) Pyruvate => (R)-2-Methylmalate. Reaction R07399. No gene is listed for this step.
(2) (R)-2-Methylmalate => 2-Methylmaleate. (R)-2-Methylmalate <=> 2-Methylmaleate + H2O (R03896, EC 4.2.1.35). Catalysed by 3-isopropylmalate/(R)-2-methylmalate dehydratase large subunit: leuC (CCAX7_51560); 3-isopropylmalate/(R)-2-methylmalate dehydratase small subunit: leuD (CCAX7_51570).
(3) 2-Methylmaleate => D-erythro-3-Methylmalate. 2-Methylmaleate + H2O <=> D-erythro-3-Methylmalate (R03898, EC 4.2.1.35). Catalysed by 3-isopropylmalate/(R)-2-methylmalate dehydratase large subunit: leuC; 3-isopropylmalate/(R)-2-methylmalate dehydratase small subunit: leuD.
(4) D-erythro-3-Methylmalate => 2-Oxobutanoate. 2-Oxobutanoate + CO2 + NADH + H+ <=> D-erythro-3-Methylmalate + NAD+ (R00994, EC 1.1.1.85). Catalysed by 3-isopropylmalate dehydrogenase: leuB_2 (CCAX7_35040).

## Reaction sequence 16 (genes listed for only part of it)
(1) D-Ribulose 5-phosphate + Formaldehyde <=> D-arabino-Hex-3-ulose 6-phosphate. Reaction R05338. No gene is listed for this step.
(2) D-arabino-Hex-3-ulose 6-phosphate <=> D-Fructose 6-phosphate. Reaction R05339. No gene is listed for this step.
(3) D-Fructose 6-phosphate <=> D-Fructose 1,6-bisphosphate. ATP + D-Fructose 6-phosphate <=> ADP + D-Fructose 1,6-bisphosphate (R00756, EC 2.7.1.11). Catalysed by ATP-dependent phosphofructokinase / diphosphate-dependent phosphofructokinase: pfp (CCAX7_47230).
(4) D-Fructose 1,6-bisphosphate <=> D-Glyceraldehyde 3-phosphate. D-Fructose 1,6-bisphosphate <=> Glycerone phosphate + D-Glyceraldehyde 3-phosphate (R01068, EC 4.1.2.13). Catalysed by fructose-bisphosphate aldolase, class I: CCAX7_29210; fructose-bisphosphate aldolase, class II: CCAX7_21090.

## Reaction sequence 17 (genes listed for only part of it)
(1) L-Glutamate => L-Glutamyl 5-phosphate. ATP + L-Glutamate <=> ADP + L-Glutamyl 5-phosphate (R00239, EC 2.7.2.11). Catalysed by glutamate 5-kinase: proB (CCAX7_37870).
(2) L-Glutamyl 5-phosphate => L-Glutamate 5-semialdehyde. Reaction R03313. No gene is listed for this step.
(3) L-Glutamate 5-semialdehyde => (S)-1-Pyrroline-5-carboxylate. L-Glutamate 5-semialdehyde <=> (S)-1-Pyrroline-5-carboxylate + H2O (R03314). Non-enzymatic.
(4) (S)-1-Pyrroline-5-carboxylate => L-Proline. L-Proline + NADP+ <=> (S)-1-Pyrroline-5-carboxylate + NADPH + H+ (R01251, EC 1.5.1.2). Catalysed by pyrroline-5-carboxylate reductase: CCAX7_39480.

## Further reactions
L-Threonine => 2-Oxobutanoate. L-Threonine <=> 2-Oxobutanoate + Ammonia (R00996, EC 4.3.1.19). Catalysed by threonine dehydratase: CCAX7_13590, ilvA (CCAX7_53620), CCAX7_60720.
L-Methionine => S-Adenosyl-L-methionine. Orthophosphate + Diphosphate + S-Adenosyl-L-methionine <=> ATP + L-Methionine + H2O (R00177, EC 2.5.1.6). Catalysed by S-adenosylmethionine synthetase: metK (CCAX7_007090).
O-Phospho-L-homoserine => L-Threonine. O-Phospho-L-homoserine + H2O <=> L-Threonine + Orthophosphate (R01466, EC 4.2.3.1). Catalysed by threonine synthase: thrC1 (CCAX7_43790), thrC2 (CCAX7_59040).
Chorismate <=> Prephenate (R01715, EC 5.4.99.5). Catalysed by chorismate mutase / prephenate dehydratase: pheA (CCAX7_59080).
Prephenate => Phenylpyruvate. Prephenate <=> Phenylpyruvate + H2O + CO2 (R01373, EC 4.2.1.51). Catalysed by chorismate mutase / prephenate dehydratase: pheA.
Phenylpyruvate => L-Phenylalanine. L-Phenylalanine + 2-Oxoglutarate <=> Phenylpyruvate + L-Glutamate (R00694, EC 2.6.1.1, 2.6.1.9). Catalysed by aspartate aminotransferase: CCAX7_38040; histidinol-phosphate aminotransferase: hisC.
3-(4-Hydroxyphenyl)pyruvate => L-Tyrosine. L-Tyrosine + 2-Oxoglutarate <=> 3-(4-Hydroxyphenyl)pyruvate + L-Glutamate (R00734, EC 2.6.1.1, 2.6.1.9). Catalysed by aspartate aminotransferase: CCAX7_38040; histidinol-phosphate aminotransferase: hisC.
L-Arogenate => L-Phenylalanine. L-Arogenate <=> L-Phenylalanine + H2O + CO2 (R00691, EC 4.2.1.51). Catalysed by chorismate mutase / prephenate dehydratase: pheA.
D-Ribose 5-phosphate => 5-Phospho-alpha-D-ribose 1-diphosphate. ATP + D-Ribose 5-phosphate <=> AMP + 5-Phospho-alpha-D-ribose 1-diphosphate (R01049, EC 2.7.6.1). Catalysed by ribose-phosphate pyrophosphokinase: CCAX7_005180, CCAX7_25800.
3-Methyl-2-oxobutanoic acid => alpha-Isopropylmalate. alpha-Isopropylmalate + CoA <=> Acetyl-CoA + 3-Methyl-2-oxobutanoic acid + H2O (R01213, EC 2.3.3.13). Catalysed by 2-isopropylmalate synthase: leuA (CCAX7_35020), CCAX7_35060.
alpha-Isopropylmalate => (2R,3S)-3-Isopropylmalate. (2R,3S)-3-Isopropylmalate <=> alpha-Isopropylmalate (R10170, EC 4.2.1.33). Catalysed by 3-isopropylmalate/(R)-2-methylmalate dehydratase large subunit: leuC; 3-isopropylmalate/(R)-2-methylmalate dehydratase small subunit: leuD.
(2R,3S)-3-Isopropylmalate => 4-Methyl-2-oxopentanoate. (2R,3S)-3-Isopropylmalate + NAD+ <=> 4-Methyl-2-oxopentanoate + CO2 + NADH + H+ (R10052, EC 1.1.1.85). Catalysed by 3-isopropylmalate dehydrogenase: leuB_2.
L-Aspartate <=> Oxaloacetate. L-Aspartate + 2-Oxoglutarate <=> Oxaloacetate + L-Glutamate (R00355, EC 2.6.1.1). Catalysed by aspartate aminotransferase: CCAX7_38040.
L-Glutamate => L-Glutamine. ATP + L-Glutamate + Ammonia <=> ADP + Orthophosphate + L-Glutamine (R00253, EC 6.3.1.2). Catalysed by glutamine synthetase: glnN (CCAX7_17610), CCAX7_47830, CCAX7_50040.
L-Glutamine => L-Glutamate. 2 L-Glutamate + NADP+ <=> L-Glutamine + 2-Oxoglutarate + NADPH + H+ (R00114, EC 1.4.1.13). Catalysed by glutamate synthase (NADPH) large chain: gltS (CCAX7_40280).
Glycine <=> L-Serine. 5,10-Methylenetetrahydrofolate + Glycine + H2O <=> Tetrahydrofolate + L-Serine (R00945, EC 2.1.2.1). Catalysed by glycine hydroxymethyltransferase: glyA (CCAX7_14060).
L-Serine => Pyruvate. L-Serine <=> Pyruvate + Ammonia (R00220, EC 4.3.1.19). Catalysed by threonine dehydratase: CCAX7_13590, ilvA, CCAX7_60720.
(S)-1-Pyrroline-5-carboxylate => L-Proline. L-Proline + NAD+ <=> (S)-1-Pyrroline-5-carboxylate + NADH + H+ (R01248, EC 1.5.1.2). Catalysed by pyrroline-5-carboxylate reductase: CCAX7_39480.
O-Phospho-L-serine => L-Cysteine. O-Phospho-L-serine + Hydrogen sulfide <=> L-Cysteine + Orthophosphate (R07274, EC 2.5.1.47). Catalysed by cysteine synthase: cysK1.
O-Acetyl-L-serine => S-Sulfo-L-cysteine. O-Acetyl-L-serine + Thiosulfate <=> S-Sulfo-L-cysteine + Acetate (R03132, EC 2.5.1.144). Catalysed by S-sulfo-L-cysteine synthase (O-acetyl-L-serine-dependent): CCAX7_002070.
L-Histidinol => L-Histidine. L-Histidinol + 2 NAD+ + H2O <=> L-Histidine + 2 NADH + 2 H+ (R01158, EC 1.1.1.23). Catalysed by histidinol dehydrogenase: hisD.
L-Leucine <=> 4-Methyl-2-oxopentanoate. L-Leucine + 2-Oxoglutarate <=> 4-Methyl-2-oxopentanoate + L-Glutamate (R01090, EC 2.6.1.42). Catalysed by branched-chain amino acid aminotransferase: CCAX7_34210.

The pathway described above: Biosynthesis of amino acids - Capsulimonas corticalis
KEGG pathway ccot01230
Class: Pathway map

This map presents a modular architecture of the biosynthesis pathways of twenty amino acids, which may be viewed as consisting of the core part and its extensions. The core part is the KEGG module for conversion of three-carbon compounds from glyceraldehyde-3P to pyruvate, together with the pathways around serine and glycine. This KEGG module is the most conserved one in the KEGG MODULE database and is found in almost all the completely sequenced genomes. The extensions are the pathways containing the reaction modules RM001, RM033, RM032, and RM002 for biosynthesis of branched-chain amino acids (left) and basic amino acids (bottom), and the pathways for biosynthesis of histidine and aromatic amino acids (top right). It is interesting to note that the so-called essential amino acids that cannot be synthesized in human and other organisms generally appear in these extensions. Furthermore, the bottom extension of basic amino acids appears to be most divergent containing multiple pathways for lysine biosynthesis and multiple gene sets for arginine biosynthesis.

## Modules complete in this genome
Lysine biosynthesis, DAP aminotransferase pathway, aspartate => lysine (M00527)
Valine/isoleucine biosynthesis, pyruvate => valine / 2-oxobutanoate => isoleucine (M00019)
Serine biosynthesis, glycerate-3P => serine (M00020)
Cysteine biosynthesis, serine => cysteine (M00021)
Tryptophan biosynthesis, chorismate => tryptophan (M00023)
Ornithine biosynthesis, glutamate => ornithine (M00028)
Citrate cycle, first carbon oxidation, oxaloacetate => 2-oxoglutarate (M00010)
Glycolysis, core module involving three-carbon compounds (M00002)
PRPP biosynthesis, ribose-5P => PRPP (M00005)
Pentose phosphate pathway, non-oxidative phase, fructose-6P => ribose-5P (M00007)
Isoleucine biosynthesis, threonine => 2-oxobutanoate => isoleucine (M00570)
Leucine biosynthesis, 2-oxoisovalerate => 2-oxoisocaproate (M00432)
